Thiamin biosynthesis in Photobacterium profundum SS9
Subsystem of Photobacterium_profundum_SS9_SEED_model (yw595/SEED), a genome-scale metabolic model of Photobacterium profundum SS9. It holds 7 reactions and 6 genes.

1. 4-amino-5-hydroxymethyl-2-methylpyrimidine synthetase (rxn09997)
   H2O + AIR ⇌ 0.5 O2 + Phosphate + 2 H+ + Glycolaldehyde + Toxopyrimidine  (cytosol)
   Genes: peg.2323

2. ATP:4-amino-5-hydroxymethyl-2-methylpyrimidine 5-phosphotransferase (rxn02484), EC 2.7.1.49
   ATP + Toxopyrimidine ⇌ ADP + 4-Amino-5-phosphomethyl-2-methylpyrimidine  (cytosol)
   Genes: peg.743

3. ATP:4-amino-2-methyl-5-phosphomethylpyrimidine phosphotransferase (rxn03108), EC 2.7.4.7
   ATP + 4-Amino-5-phosphomethyl-2-methylpyrimidine ⇌ ADP + 4-Amino-2-methyl-5-diphosphomethylpyrimidine  (cytosol)
   Genes: peg.743

4. 2-Methyl-4-amino-5-hydroxymethylpyrimidine-diphosphate:4-methyl-5- (rxn02305), EC 2.5.1.3
   H+ + 4-Methyl-5--2-phosphoethyl-thiazole + 4-Amino-2-methyl-5-diphosphomethylpyrimidine ⇌ PPi + Thiamine phosphate  (cytosol)
   Genes: peg.2324

5. ATP:thiamin-phosphate phosphotransferase (rxn00438), EC 2.7.4.16
   ATP + Thiamine phosphate ⇌ ADP + TPP  (cytosol)
   Genes: peg.3028

6. Thiamin hydrolase (rxn01537), EC 3.5.99.2
   H2O + Thiamin ⇌ H+ + Toxopyrimidine + 4-Methyl-5--2-hydroxyethyl-thiazole  (cytosol)
   Genes: peg.739

7. ATP:4-methyl-5-(2-hydroxyethyl)-thiazole 2-phosphotransferase (rxn03075), EC 2.7.1.50
   ATP + 4-Methyl-5--2-hydroxyethyl-thiazole ⇌ ADP + 4-Methyl-5--2-phosphoethyl-thiazole  (cytosol)
   Genes: peg.4598

Genes: peg.2323, peg.743, peg.739, peg.3028, peg.2324, peg.4598